Pentose phosphate pathway in an organism or community that the file does not name
Subsystem of E. coli iJR904 (bioasp/meneco-pp), a genome-scale metabolic model of an organism or community that the file does not name. It holds 7 reactions.
The model file names no subsystems; reactions are grouped by the subsystem or pathway that their identifiers have in BiGG, VMH, KEGG or MetaCyc, so a group may be only a fragment of its pathway.

- D-Glucose 6-phosphate + NADP+ <-> H+ + NADPH + 6-phospho-D-glucono-1,5-lactone in the cytosol. Glucose 6-phosphate dehydrogenase (EC 1.1.1.363, 1.1.1.49), no gene assigned.
- 6-phospho-D-glucono-1,5-lactone + H2O -> H+ + 6-Phospho-D-gluconate in the cytosol. 6-phosphogluconolactonase (EC 3.1.1.31), no gene assigned.
- 6-Phospho-D-gluconate -> 2-Dehydro-3-deoxy-D-gluconate 6-phosphate + H2O in the cytosol. 6-phosphogluconate dehydratase (EC 4.2.1.12), no gene assigned.
- 2-Dehydro-3-deoxy-D-gluconate 6-phosphate -> Pyruvate + Glyceraldehyde 3-phosphate in the cytosol. 2-dehydro-3-deoxy-phosphogluconate aldolase (EC 4.1.2.14, 4.1.2.55), no gene assigned.
- D-Erythrose 4-phosphate + xu5p-D <-> D-Fructose 6-phosphate + Glyceraldehyde 3-phosphate in the cytosol. Transketolase (EC 2.2.1.1), no gene assigned.
- Alpha-D-Ribose 5-phosphate <-> ru5p-D in the cytosol. Ribose-5-phosphate isomerase (EC 5.3.1.6), no gene assigned.
- ru5p-D <-> xu5p-D in the cytosol. Ribulose 5-phosphate 3-epimerase (EC 5.1.3.1), no gene assigned.